KBase model GCF_000026745.1: Terpenoid backbone biosynthesis
Organism: Streptococcus suis BM407
9 reactions and 8 genes.
The model file names no subsystems; reactions are grouped by the subsystem or pathway that their identifiers have in BiGG, VMH, KEGG or MetaCyc, so a group may be only a fragment of its pathway.

- 2 NADPH + 2 H+ + HMG-CoA → 2 NADP + CoA + Mevalonic acid in the cytosol. (R)-Mevalonate:NADP+ oxidoreductase (CoA acylating) (EC 1.1.1.34), no gene assigned.
- ATP + Mevalonic acid ⇌ ADP + H+ + 5-phosphomevalonate in the cytosol. ATP:(R)-mevalonate 5-phosphotransferase (EC 2.7.1.36), encoded by mvk [SSUBM407_0260].
- ATP + H+ + 5-phosphomevalonate ⇌ ADP + 5-diphosphomevalonate in the cytosol. ATP:(R)-5-phosphomevalonate phosphotransferase (EC 2.7.4.2), encoded by SSUBM407_RS01435 [SSUBM407_0262].
- ATP + 5-diphosphomevalonate → ADP + Phosphate + CO2 + Isopentenyldiphosphate in the cytosol. ATP:(R)-5-diphosphomevalonate carboxy-lyase (adding ATP; isopentenyl-diphosphate-forming) (EC 4.1.1.33), encoded by mvaD [SSUBM407_0261].
- Isopentenyldiphosphate + Farnesyldiphosphate → PPi + H+ + Geranylgeranyl diphosphate in the cytosol. trans,trans-Farnesyl-diphosphate:isopentenyl-diphosphate farnesyltranstransferase (EC 2.5.1.29), encoded by SSUBM407_RS08470 [SSUBM407_1635] or SSUBM407_RS08480 [SSUBM407_1637].
- Isopentenyldiphosphate ⇌ DMAPP in the cytosol. Isopentenyl-diphosphate delta3-delta2-isomerase (EC 5.3.3.2), encoded by fni [SSUBM407_0263].
- Isopentenyldiphosphate + DMAPP → PPi + H+ + Geranyldiphosphate in the cytosol. Dimethylallyl-diphosphate:isopentenyl-diphosphate (EC 2.5.1.1), encoded by SSUBM407_RS08005 [SSUBM407_1541].
- Isopentenyldiphosphate + Geranyldiphosphate → PPi + H+ + Farnesyldiphosphate in the cytosol. Geranyl-diphosphate:isopentenyl-diphosphate geranyltrans-transferase (EC 2.5.1.10), encoded by SSUBM407_RS08005 [SSUBM407_1541].
- 8 Isopentenyldiphosphate + Farnesyldiphosphate ⇌ 8 PPi + 8 H+ + Bactoprenyl diphosphate in the cytosol. Undecaprenyl diphosphate synthase (EC 2.5.1.31), encoded by SSUBM407_RS09405 [SSUBM407_1826].